One subsystem of KBase model GCF_000284415.1, a genome-scale metabolic model of Pararhodospirillum photometricum DSM 122: 10 reactions.
The model file names no subsystems; reactions are grouped by the subsystem or pathway that their identifiers have in BiGG, VMH, KEGG or MetaCyc, so a group may be only a fragment of its pathway.

1. LPS heptose kinase I (LPS core synthesis)
   ATP + heptosyl-heptosyl-kdo2-lipidA => ADP + 4 H+ + phospho-heptosyl-heptosyl-kdo2-lipidA  (cytosol)

2. heptosyltransferase III (LPS core synthesis)
   ADP-L-glycero-D-manno-heptose + phospho-heptosyl-heptosyl-kdo2-lipidA => ADP + heptosyl-phospho-heptosyl-heptosyl-kdo2-lipidA  (cytosol)

3. LPS heptose kinase II (LPS core synthesis)
   ATP + heptosyl-phospho-heptosyl-heptosyl-kdo2-lipidA => ADP + H+ + phospho-heptosyl-phospho-heptosyl-heptosyl-kdo2-lipidA  (cytosol)

4. 3-deoxy-D-manno-octulosonic acid transferase III (LPS core biosynthesis)
   CMP-KDO + phospho-heptosyl-phospho-heptosyl-heptosyl-kdo2-lipidA => CMP + H+ + kdo-phospho-heptosyl-phospho-heptosyl-heptosyl-kdo2-lipidA  (cytosol)

5. rhamnosyltransferase I (LPS core biosynthesis)
   4 H+ + dTDP-rhamnose + kdo-phospho-heptosyl-phospho-heptosyl-heptosyl-kdo2-lipidA => dTDP + inner core oligosaccharide lipid A  (cytosol)

6. glucosyltransferase I (LPS core synthesis)
   UDP-glucose + inner core oligosaccharide lipid A => UDP + 4 H+ + glucosyl-inner core oligosaccharide lipid A  (cytosol)

7. galactosyltransferase I (LPS core synthesis)
   UDP-glucose + glucosyl-inner core oligosaccharide lipid A => UDP + galactosyl-glucosyl-inner core oligosaccharide lipid A  (cytosol)

8. glucosyltransferase II (LPS core synthesis)
   UDP-glucose + galactosyl-glucosyl-inner core oligosaccharide lipid A => UDP + glucosyl-galactosyl-glucosyl-inner core oligosaccharide lipid A  (cytosol)

9. glucosyltransferase III (LPS core synthesis)
   UDP-glucose + glucosyl-galactosyl-glucosyl-inner core oligosaccharide lipid A => UDP + glucosyl-glucosyl-galactosyl-glucosyl-inner core oligosaccharide lipid A  (cytosol)

10. heptosyltransferase IV (LPS core synthesis)
   ADP-L-glycero-D-manno-heptose + glucosyl-glucosyl-galactosyl-glucosyl-inner core oligosaccharide lipid A => ADP + core oligosaccharide lipid A  (cytosol)

Subsystem: Lipopolysaccharide Biosynthesis / Recycling